Amino sugar and nucleotide sugar metabolism in Corynebacterium variabile DSM 44702
Subsystem of KBase model GCF_000179395.2, a genome-scale metabolic model of Corynebacterium variabile DSM 44702. It holds 7 reactions and 6 genes.
The model file names no subsystems; reactions are grouped by the subsystem or pathway that their identifiers have in BiGG, VMH, KEGG or MetaCyc, so a group may be only a fragment of its pathway.

reaction | equation | compartment | EC | gene rule | PMID
UDP-N-acetylmuramate:NADP+ oxidoreductase | NADP + UDP-MurNAc ⇌ NADPH + H+ + UDP-N-acetylglucosamine enolpyruvate | cytosol | 1.1.1.158, 1.3.1.98 | CVAR_RS14310 | -
Phosphoenolpyruvate:UDP-N-acetyl-D-glucosamine 1-carboxyvinyl-transferase | UDP-N-acetylglucosamine + Phosphoenolpyruvate ⇌ Phosphate + UDP-N-acetylglucosamine enolpyruvate | cytosol | 2.5.1.7 | CVAR_RS03180 | -
chitobiose N-acetylglucosaminohydrolase | H2O + Chitobiose → 2 N-Acetyl-D-glucosamine | cytosol | 3.2.1.52 | CVAR_RS01615 | -
Acetyl-CoA:D-glucosamine-1-phosphate N-acetyltransferase | Acetyl-CoA + D-Glucosamine1-phosphate → CoA + H+ + N-Acetyl-D-glucosamine1-phosphate | cytosol | 2.3.1.157 | CVAR_RS10560 | -
UTP:N-acetyl-alpha-D-glucosamine-1-phosphate uridylyltransferase | UTP + N-Acetyl-D-glucosamine1-phosphate ⇌ PPi + UDP-N-acetylglucosamine | cytosol | 2.7.7.23 | CVAR_RS10560 | -
UDP-N-acetyl-D-glucosamine 4-epimerase | UDP-N-acetylglucosamine ⇌ UDP-N-acetyl-D-galactosamine | cytosol | 5.1.3.2, 5.1.3.7 | CVAR_RS08395 | -
D-Glucosamine 1-phosphate 1,6-phosphomutase | D-Glucosamine1-phosphate ⇌ D-Glucosamine phosphate | cytosol | 5.4.2.10 | CVAR_RS11990 | -

Genes: CVAR_RS08395, CVAR_RS14310, CVAR_RS03180, CVAR_RS01615, CVAR_RS10560, CVAR_RS11990